Pyrimidine metabolism in an organism or community that the file does not name
Subsystem of S91_minglc_871_04-11-2021 (andreas-wagner-uzh/community-assembly-2022), a genome-scale metabolic model of an organism or community that the file does not name. It holds 9 reactions.
The model file names no subsystems; reactions are grouped by the subsystem or pathway that their identifiers have in BiGG, VMH, KEGG or MetaCyc, so a group may be only a fragment of its pathway.

- H2O + 3-Ureidopropanoate → CO2 + NH3 + ala-B in the cytosol. N-Carbamoyl-beta-alanine amidohydrolase, no gene assigned.
- csn + Ribose 1-phosphate → Phosphate + cytd in the cytosol. Cytidine:orthophosphate alpha-D-ribosyltransferase, no gene assigned.
- H2O + udp → Phosphate + ump in the cytosol. UDP diphosphohydrolase, no gene assigned.
- 2 H2O + dCTP → PPi + NH3 + dump in the cytosol. dCTP aminohydrolase (dUMP-forming), no gene assigned.
- H2O + dCTP → NH3 + dutp in the cytosol. dCTP aminohydrolase, no gene assigned.
- H2O + dutp → Phosphate + dudp in the cytosol. dUTP nucleotidohydrolase, no gene assigned.
- uri + TTP → ump + dTDP in the cytosol. dTTP:uridine 5'-phosphotransferase, no gene assigned.
- H2O + Deoxycytidine → NH3 + Deoxyuridine in the cytosol. Deoxycytidine aminohydrolase, no gene assigned.
- uri + dCTP → ump + dcdp in the cytosol. dCTP:uridine 5'-phosphotransferase, no gene assigned.